One subsystem of Gut microbiome atlas model msp_1125, a genome-scale metabolic model of Eggerthella sp. CAG:368 (metagenomic species pangenome msp_1125): 149 reactions.
The model file names no subsystems; reactions are grouped by the subsystem or pathway that their identifiers have in BiGG, VMH, KEGG or MetaCyc, so a group may be only a fragment of its pathway.

1. t_Cl
   Cl- [boundary] <=> Cl- [cytosol]

2. t_Sulfate
   Sulfate [boundary] <=> Sulfate [cytosol]

3. t_Cu2+
   Cu2+ [boundary] <=> Cu2+ [cytosol]

4. t_Mg
   Mg [boundary] <=> Mg [cytosol]

5. t_Ca2+
   Ca2+ [boundary] <=> Ca2+ [cytosol]

6. t_NH3
   NH3 [boundary] <=> NH3 [cytosol]

7. t_H2O
   H2O [boundary] <=> H2O [cytosol]

8. t_Biomass
   Biomass [boundary] <=> Biomass [cytosol]

9. t_D-Lactate
   D-Lactate [boundary] <=> D-Lactate [cytosol]

10. t_Ethanol
   Ethanol [boundary] <=> Ethanol [cytosol]

11. t_Formate
   Formate [boundary] <=> Formate [cytosol]

12. t_H2
   H2 [boundary] <=> H2 [cytosol]

13. t_L-Lactate
   L-Lactate [boundary] <=> L-Lactate [cytosol]

14. t_Nitrite
   Nitrite [boundary] <=> Nitrite [cytosol]

15. t_Phosphate
   Phosphate [boundary] <=> Phosphate [cytosol]

16. t_Propionate
   Propionate [boundary] <=> Propionate [cytosol]

17. t_O2
   O2 [boundary] <=> O2 [cytosol]

18. t_D-Glucose
   D-Glucose [boundary] <=> D-Glucose [cytosol]

19. t_CO2
   CO2 [boundary] <=> CO2 [cytosol]

20. t_Acetate
   Acetate [boundary] <=> Acetate [cytosol]

21. t_Succinate
   Succinate [boundary] <=> Succinate [cytosol]

22. t_(S,S)-2,3-Butanediol
   (S,S)-2,3-Butanediol [boundary] <=> (S,S)-2,3-Butanediol [cytosol]

23. t_BDOH
   BDOH [boundary] <=> BDOH [cytosol]

24. t_H2S
   H2S [boundary] <=> H2S [cytosol]

25. t_Fe2
   Fe2+ [boundary] <=> Fe2+ [cytosol]

26. t_fe3
   fe3 [boundary] <=> fe3 [cytosol]

27. t_Acetaldehyde
   Acetaldehyde [boundary] <=> Acetaldehyde [cytosol]

28. t_Adenosine
   Adenosine [boundary] <=> Adenosine [cytosol]

29. t_AMP
   AMP [boundary] <=> AMP [cytosol]

30. t_BIOT
   BIOT [boundary] <=> BIOT [cytosol]

31. t_Cytidine
   Cytidine [boundary] <=> Cytidine [cytosol]

32. t_Cytosine
   Cytosine [boundary] <=> Cytosine [cytosol]

33. t_DAlanine
   D-Alanine [boundary] <=> D-Alanine [cytosol]

34. t_Deoxyadenosine
   Deoxyadenosine [boundary] <=> Deoxyadenosine [cytosol]

35. t_Deoxyguanosine
   Deoxyguanosine [boundary] <=> Deoxyguanosine [cytosol]

36. t_Deoxyinosine
   Deoxyinosine [boundary] <=> Deoxyinosine [cytosol]

37. t_Deoxyuridine
   Deoxyuridine [boundary] <=> Deoxyuridine [cytosol]

38. t_DRibose
   D-Ribose [boundary] <=> D-Ribose [cytosol]

39. t_DSerine
   D-Serine [boundary] <=> D-Serine [cytosol]

40. t_Glycerol
   Glycerol [boundary] <=> Glycerol [cytosol]

41. t_GSH
   GSH [boundary] <=> GSH [cytosol]

42. t_Guanine
   Guanine [boundary] <=> Guanine [cytosol]

43. t_H2S2O3
   H2S2O3 [boundary] <=> H2S2O3 [cytosol]

44. t_Heme
   Heme [boundary] <=> Heme [cytosol]

45. t_Homocysteine
   Homocysteine [boundary] <=> Homocysteine [cytosol]

46. t_HYXN
   HYXN [boundary] <=> HYXN [cytosol]

47. t_Inosine
   Inosine [boundary] <=> Inosine [cytosol]

48. t_LAlanine
   L-Alanine [boundary] <=> L-Alanine [cytosol]

49. t_LArabinose
   L-Arabinose [boundary] <=> L-Arabinose [cytosol]

50. t_LArginine
   L-Arginine [boundary] <=> L-Arginine [cytosol]

51. t_LAsparagine
   L-Asparagine [boundary] <=> L-Asparagine [cytosol]

52. t_LAspartate
   L-Aspartate [boundary] <=> L-Aspartate [cytosol]

53. t_LCysteine
   L-Cysteine [boundary] <=> L-Cysteine [cytosol]

54. t_LGlutamate
   L-Glutamate [boundary] <=> L-Glutamate [cytosol]

55. t_LGlutamine
   L-Glutamine [boundary] <=> L-Glutamine [cytosol]

56. t_LHistidine
   L-Histidine [boundary] <=> L-Histidine [cytosol]

57. t_LInositol
   L-Inositol [boundary] <=> L-Inositol [cytosol]

58. t_LIsoleucine
   L-Isoleucine [boundary] <=> L-Isoleucine [cytosol]

59. t_LLeucine
   L-Leucine [boundary] <=> L-Leucine [cytosol]

60. t_LLysine
   L-Lysine [boundary] <=> L-Lysine [cytosol]

61. t_LMethionine
   L-Methionine [boundary] <=> L-Methionine [cytosol]

62. t_LPhenylalanine
   L-Phenylalanine [boundary] <=> L-Phenylalanine [cytosol]

63. t_LThreonine
   L-Threonine [boundary] <=> L-Threonine [cytosol]

64. t_LTryptophan
   L-Tryptophan [boundary] <=> L-Tryptophan [cytosol]

65. t_LTyrosine
   L-Tyrosine [boundary] <=> L-Tyrosine [cytosol]

66. t_LValine
   L-Valine [boundary] <=> L-Valine [cytosol]

67. t_Maltose
   Maltose [boundary] <=> Maltose [cytosol]

68. t_Niacin
   Niacin [boundary] <=> Niacin [cytosol]

69. t_Ornithine
   Ornithine [boundary] <=> Ornithine [cytosol]

70. t_PPi
   PPi [boundary] <=> PPi [cytosol]

71. t_Pyridoxol
   Pyridoxol [boundary] <=> Pyridoxol [cytosol]

72. t_XAN
   XAN [boundary] <=> XAN [cytosol]

73. t_(R)3Hydroxybutanoate
   (R)-3-Hydroxybutanoate [boundary] <=> (R)-3-Hydroxybutanoate [cytosol]

74. t_5Deoxyadenosine
   5'-Deoxyadenosine [boundary] <=> 5'-Deoxyadenosine [cytosol]

75. t_Acetoacetate
   Acetoacetate [boundary] <=> Acetoacetate [cytosol]

76. t_Citrate
   Citrate [boundary] <=> Citrate [cytosol]

77. t_CysGly
   Cys-Gly [boundary] <=> Cys-Gly [cytosol]

78. t_Glycine
   Glycine [boundary] <=> Glycine [cytosol]

79. t_Glycolaldehyde
   Glycolaldehyde [boundary] <=> Glycolaldehyde [cytosol]

80. t_LProline
   L-Proline [boundary] <=> L-Proline [cytosol]

81. t_Methanol
   Methanol [boundary] <=> Methanol [cytosol]

82. t_NAcetylDglucosamine
   N-Acetyl-D-glucosamine [boundary] <=> N-Acetyl-D-glucosamine [cytosol]

83. t_PM
   PM [boundary] <=> PM [cytosol]

84. t_Putrescine
   Putrescine [boundary] <=> Putrescine [cytosol]

85. t_Pyridoxal
   Pyridoxal [boundary] <=> Pyridoxal [cytosol]

86. t_Riboflavin
   Riboflavin [boundary] <=> Riboflavin [cytosol]

87. t_Sorbitol
   Sorbitol [boundary] <=> Sorbitol [cytosol]

88. t_Spermidine
   Spermidine [boundary] <=> Spermidine [cytosol]

89. t_Sucrose
   Sucrose [boundary] <=> Sucrose [cytosol]

90. t_Taurine
   Taurine [boundary] <=> Taurine [cytosol]

91. t_Thiamin
   Thiamin [boundary] <=> Thiamin [cytosol]

92. t_Thyminose
   Thyminose [boundary] <=> Thyminose [cytosol]

93. t_Uracil
   Uracil [boundary] <=> Uracil [cytosol]

94. t_Uridine
   Uridine [boundary] <=> Uridine [cytosol]

95. t_Mn2+
   Mn2+ [boundary] <=> Mn2+ [cytosol]

96. t_Formaldehyde
   Formaldehyde [boundary] <=> Formaldehyde [cytosol]

97. t_Fumarate
   Fumarate [boundary] <=> Fumarate [cytosol]

98. t_Oxidized glutathione
   Oxidized glutathione [boundary] <=> Oxidized glutathione [cytosol]

99. t_Adenine
   Adenine [boundary] <=> Adenine [cytosol]

100. t_Nicotinamide
   Nicotinamide [boundary] <=> Nicotinamide [cytosol]

101. t_4-Hydroxybenzoate
   4-Hydroxybenzoate [boundary] <=> 4-Hydroxybenzoate [cytosol]

102. t_Co2+
   Co2+ [boundary] <=> Co2+ [cytosol]

103. t_D-Glutamate
   D-Glutamate [boundary] <=> D-Glutamate [cytosol]

104. t_Chorismate
   Chorismate [boundary] <=> Chorismate [cytosol]

105. t_Folate
   Folate [boundary] <=> Folate [cytosol]

106. t_N-Acetyl-D-mannosamine
   N-Acetyl-D-mannosamine [boundary] <=> N-Acetyl-D-mannosamine [cytosol]

107. t_Siroheme
   Siroheme [boundary] <=> Siroheme [cytosol]

108. t_Menaquinone 7
   Menaquinone 7 [boundary] <=> Menaquinone 7 [cytosol]

109. NADH dehydrogenase (menaquinone-7 & 4 protons), EC 1.6.5.3
   NADH [cytosol] + 5 H+ [cytosol] + Menaquinone 7 [cytosol] => NAD [cytosol] + mql7 [cytosol] + 4 H+ [extracellularC]

110. Nitrite Reductase, EC 1.7.2.2
   3 mql7 [cytosol] + 2 H+ [extracellular] + Nitrite [extracellular] => 3 Menaquinone 7 [cytosol] + NH3 [extracellular] + 2 H2O [extracellular]

111. NADH dehydrogenase (Menaquinone 7 & 2 protons)
   NADH [cytosol] + 3 H+ [cytosol] + Menaquinone 7 [cytosol] => NAD [cytosol] + mql7 [cytosol] + 2 H+ [extracellularC]

112. t_2-Demethylmenaquinone 8
   2-Demethylmenaquinone 8 [boundary] <=> 2-Demethylmenaquinone 8 [cytosol]

113. NADH dehydrogenase (demethylmenaquinone-8 & 3 protons) (periplasm), EC 1.6.5.3
   NADH [cytosol] + 2-Demethylmenaquinone 8 [cytosol] + H+ [extracellularC] => NAD [cytosol] + 2-Demethylmenaquinol 8 [cytosol]

114. NADH dehydrogenase (demethylmenaquinone-8 & 2.8 protons), EC 1.6.5.3
   NADH [cytosol] + 3.8 H+ [cytosol] + 2-Demethylmenaquinone 8 [cytosol] => NAD [cytosol] + 2-Demethylmenaquinol 8 [cytosol] + 2.8 H+ [extracellularC]

115. t_Menaquinone 8
   Menaquinone 8 [boundary] <=> Menaquinone 8 [cytosol]

116. NADH dehydrogenase (menaquinone-8 & 3 protons) (periplasm), EC 1.6.5.3
   NADH [cytosol] + 4 H+ [cytosol] + Menaquinone 8 [cytosol] => NAD [cytosol] + Menaquinol 8 [cytosol] + 3 H+ [extracellularC]

117. NADH dehydrogenase (menaquinone-8 & 2 protons), EC 1.6.5.3
   NADH [cytosol] + 3 H+ [cytosol] + Menaquinone 8 [cytosol] => NAD [cytosol] + Menaquinol 8 [cytosol] + 2 H+ [extracellularC]

118. t_Ubiquinone-8
   Ubiquinone-8 [boundary] <=> Ubiquinone-8 [cytosol]

119. t_2-Oxobutyrate
   2-Oxobutyrate [boundary] <=> 2-Oxobutyrate [cytosol]

120. t_3MOP
   3MOP [boundary] <=> 3MOP [cytosol]

121. t_ABEE
   ABEE [boundary] <=> ABEE [cytosol]

122. t_Neu5Ac
   Neu5Ac [boundary] <=> Neu5Ac [cytosol]

123. t_Glycerol-3-phosphate
   Glycerol-3-phosphate [boundary] <=> Glycerol-3-phosphate [cytosol]

124. t_H+
   H+ [boundary] <=> H+ [cytosol]

125. t_indol
   indol [boundary] <=> indol [cytosol]

126. t_Nicotinamide ribonucleotide
   Nicotinamide ribonucleotide [boundary] <=> Nicotinamide ribonucleotide [cytosol]

127. t_PAN
   PAN [boundary] <=> PAN [cytosol]

128. t_Pyridoxal phosphate
   Pyridoxal phosphate [boundary] <=> Pyridoxal phosphate [cytosol]

129. t_Zn2+
   Zn2+ [boundary] <=> Zn2+ [cytosol]

130. t_1,2-Diacyl-sn-glycerol dioctadecanoyl
   1,2-Diacyl-sn-glycerol dioctadecanoyl [boundary] <=> 1,2-Diacyl-sn-glycerol dioctadecanoyl [cytosol]

131. t_meso-2,6-Diaminopimelate
   meso-2,6-Diaminopimelate [boundary] <=> meso-2,6-Diaminopimelate [cytosol]

132. t_L-Serine
   L-Serine [boundary] <=> L-Serine [cytosol]

133. t_D-Fructose
   D-Fructose [boundary] <=> D-Fructose [cytosol]

134. t_D-Mannose
   D-Mannose [boundary] <=> D-Mannose [cytosol]

135. t_Oxalate
   Oxalate [boundary] <=> Oxalate [cytosol]

136. t_L-Fucose
   L-Fucose [boundary] <=> L-Fucose [cytosol]

137. t_Arabinan
   Arabinan [boundary] <=> Arabinan [cytosol]

138. t_Melibiose
   Melibiose [boundary] <=> Melibiose [cytosol]

139. t_Amylose
   Amylose [boundary] <=> Amylose [cytosol]

140. t_Raffinose_Melitose
   Melitose [boundary] <=> Melitose [cytosol]

141. t_Isovaleric_acid
   Isovaleric acid [boundary] <=> Isovaleric acid [cytosol]

142. t_H2O2
   H2O2 [boundary] <=> H2O2 [cytosol]

143. NADH dehydrogenase (ubiquinone-8 & 3 protons) (periplasm), EC 1.6.5.3
   NADH [cytosol] + 4 H+ [cytosol] + Ubiquinone-8 [cytosol] => NAD [cytosol] + Ubiquinol-8 [cytosol] + 3 H+ [extracellularC]

144. NADH:ubiquinone oxidoreductase, EC 1.6.5.3, 1.6.99.3
   QH2 [cytosol] => Q [cytosol] + 2 H+ [extracellularC]

145. NADH dehydrogenase (ubiquinone-8 & 4 protons), EC 1.6.5.3
   NADH [cytosol] + 5 H+ [cytosol] + Ubiquinone-8 [cytosol] => NAD [cytosol] + Ubiquinol-8 [cytosol] + 4 H+ [extracellularC]

146. NADH dehydrogenase (ubiquinone-8 & 3.5 protons), EC 1.6.5.3
   NADH [cytosol] + 4.5 H+ [cytosol] + Ubiquinone-8 [cytosol] => NAD [cytosol] + Ubiquinol-8 [cytosol] + 3.5 H+ [extracellularC]

147. t_Sulfite
   Sulfite [boundary] <=> Sulfite [cytosol]

148. Nitrite Reductase, EC 1.7.2.2
   3 methymenaquinol 7 [cytosol] + 2 H+ [extracellular] + Nitrite [extracellular] => 3 methylmenaquinone 7 [cytosol] + NH3 [extracellular] + 2 H2O [extracellular]

149. NADH dehydrogenase (methylmenaquinone-7 & 4 protons), EC 1.6.5.3
   NADH [cytosol] + 5 H+ [cytosol] + methylmenaquinone 7 [cytosol] => NAD [cytosol] + methymenaquinol 7 [cytosol] + 4 H+ [extracellularC]

Subsystem: Transport